Path2Models BMID000000141573: Histidine metabolism
Organism: Burkholderia mallei (strain ATCC 23344)
17 reactions and 28 genes.
The model assigns no subsystems; reactions are grouped by the KEGG pathway of their KEGG reaction, so a group may be only a fragment of its pathway. Arrows are two-way because the pipeline did not curate directions.

1. 4-imidazolone-5-propanoate:oxygen oxidoreductase (MNXR47198_i), EC 1.14.13.-, 1.17.3.2
   H2O + dioxygen + 4-Imidazolone-5-propanoate <-> hydrogen peroxide + hydantoin-5-propionate  (intracellular)
   Genes: BMA0355 or BMAA1689 or BMAA2001
   KEGG R00069

2. N-Formyl-L-glutamate amidohydrolase (MNXR31971_i), EC 3.5.1.68
   formate + L-glutamate <-> N-formyl-L-glutamate(2-) + H2O  (intracellular)
   Genes: BMA0652 or BMAA1476
   KEGG R00525

3. N-Formimino-L-glutamate iminohydrolase (MNXR2274_i), EC 3.5.3.13
   H2O + N-formimidoyl-L-glutamate(1-) <-> N-formyl-L-glutamate(2-) + NH4(+)  (intracellular)
   Genes: BMA0650
   KEGG R02286

4. L-histidine ammonia-lyase (urocanate-forming) (MNXR2963_i), EC 4.3.1.3
   NH4(+) + trans-urocanate <-> L-histidine zwitterion  (intracellular)
   Genes: BMA0645
   KEGG R01168

5. L-histidinal:NAD+ oxidoreductase (MNXR59227_i), EC 1.1.1.23
   H2O + L-histidinal + NAD(+) <-> 2 H(+) + NADH(2-) + L-histidine zwitterion  (intracellular)
   Genes: BMA2714
   KEGG R01163

6. S-adenosyl-L-methionine:L-histidine N-methyltransferase (MNXR790_i), EC 2.1.1.-
   H(+) + S-adenosyl-L-homocysteine + N(pros)-methyl-L-histidine <-> L-histidine zwitterion + S-adenosyl-L-methionine  (intracellular)
   Genes: BMA2164 or BMA3154 or BMAA0986
   KEGG R01159

7. Imidazole acetaldehyde:NAD+ oxidoreductase (MNXR3098_i), EC 1.2.1.3
   2 H(+) + NADH(2-) + imidazole-4-acetate <-> imidazole-4-acetaldehyde + H2O + NAD(+)  (intracellular)
   Genes: BMA0735 or BMA1306 or BMA2986 or BMAA0779 or BMAA1451
   KEGG R04065

8. L-Histidinol:NAD+ oxidoreductase (MNXR58251_i), EC 1.1.1.23
   H(+) + NADH(2-) + L-histidinal <-> L-histidinol(1+) + NAD(+)  (intracellular)
   Genes: BMA2714
   KEGG R03012

9. 4-imidazolone-5-propanoate amidohydrolase (MNXR55662_i), EC 3.5.2.7
   H(+) + H2O + 4-Imidazolone-5-propanoate <-> H(+) + N-formimidoyl-L-glutamate(1-)  (intracellular)
   Genes: BMA0649
   KEGG R02288

10. 4,5-Dihydro-4-oxo-5-imidazolepropanoate hydro-lyase (MNXR56038_i), EC 4.2.1.49
   H(+) + 4-Imidazolone-5-propanoate <-> H(+) + H2O + trans-urocanate  (intracellular)
   Genes: BMA0647
   KEGG R02914

11. 1-(5-phospho-D-ribosyl)-ATP:diphosphate phospho-alpha-D-ribosyl-transferase (MNXR55088_i), EC 2.4.2.17
   ATP + 5-phosphoribosyl diphosphate <-> diphosphate(3-) + 1-(5-phospho-D-ribosyl)-ATP  (intracellular)
   Genes: BMA1335 or BMA2715
   KEGG R01071

12. Phosphoribosyl-ATP pyrophosphohydrolase (MNXR4426_i), EC 3.6.1.31
   H(+) + diphosphate(3-) + 1-(5-phosphoribosyl)-5'-AMP <-> 1-(5-phospho-D-ribosyl)-ATP + H2O  (intracellular)
   Genes: BMA2706
   KEGG R04035

13. 5-Amino-2-oxopentanoate:2-oxoglutarate aminotransferase (MNXR31722_i), EC 2.6.1.9
   3-(imidazol-4-yl)-2-oxopropyl phosphate(2-) + L-glutamate <-> L-histidinol phosphate(1-) + 2-oxoglutarate  (intracellular)
   Genes: BMA2713 or BMA3123
   KEGG R03243

14. D-erythro-1-(Imidazol-4-yl)glycerol 3-phosphate hydro-lyase (MNXR3090_i), EC 4.2.1.19
   3-(imidazol-4-yl)-2-oxopropyl phosphate(2-) + H2O <-> D-erythro-1-(imidazol-4-yl)glycerol 3-phosphate(2-)  (intracellular)
   Genes: BMA2712
   KEGG R03457

15. R04558 (MNXR31741_i), EC 2.4.2.-, 4.1.3.-
   H(+) + D-erythro-1-(imidazol-4-yl)glycerol 3-phosphate(2-) + 5-amino-1-(5-phospho-D-ribosyl)imidazole-4-carboxamide(2-) + L-glutamate <-> 5-[(5-phospho-1-deoxy-D-ribulos-1-ylimino)methylamino]-1-(5-phospho-D-ribosyl)imidazole-4-carboxamide + L-glutamine zwitterion  (intracellular)
   Genes: BMA2708 or BMA2710
   KEGG R04558

16. N-(5'-Phospho-D-ribosylformimino)-5-amino-1- (5''-phospho-D-ribosyl)-4-imidazolecarboxamide ketol-isomerase (MNXR4439_i), EC 5.3.1.16
   1-(5-phospho-D-ribosyl)-5-[(5-phospho-D-ribosylamino)methylideneamino]imidazole-4-carboxamide(4-) <-> 5-[(5-phospho-1-deoxy-D-ribulos-1-ylimino)methylamino]-1-(5-phospho-D-ribosyl)imidazole-4-carboxamide  (intracellular)
   Genes: BMA2709
   KEGG R04640

17. 1-(5-phospho-D-ribosyl)-AMP 1,6-hydrolase (MNXR4424_i), EC 3.5.4.19
   1-(5-phospho-D-ribosyl)-5-[(5-phospho-D-ribosylamino)methylideneamino]imidazole-4-carboxamide(4-) <-> 1-(5-phosphoribosyl)-5'-AMP + H2O  (intracellular)
   Genes: BMA2707
   KEGG R04037

Genes: BMA0355, BMAA1689, BMAA2001, BMA0650, BMA0652, BMAA1476, BMA0649, BMA0647, BMA0645, BMA0735, BMA1306, BMA2986, BMAA0779, BMAA1451, BMA1335, BMA2715, BMA2714, BMA2713, BMA3123, BMA2712, BMA2709, BMA2707, BMA2706, BMA2708, BMA2710, BMA2164, BMA3154, BMAA0986